Model Exported from COBRA Toolbox (emilpaulitz/PCM): Fatty acid biosynthesis
Organism: Synechocystis sp. PCC 6803
105 reactions and 20 genes.

1. palmitate CoA ligase (PALMCL), EC 6.2.1.3
   ATP + CoA + H+ + Hexadecanoic acid => AMP + Palmitoyl-CoA + Diphosphate  (cytosol)
   Genes: COBRAProtein790 [slr1609]

2. Acetyl-CoA ACP transacylase (ACOATA_syn), EC 2.3.1.41
   Acetyl-CoA + Acyl-carrier protein <=> Acetyl-[acyl-carrier protein] + CoA  (cytosol)
   Genes: COBRAProtein246 [slr1511]

3. beta-ketoacyl-ACP synthase (KAS14), EC 2.3.1.41
   Acetyl-[acyl-carrier protein] + H+ + Malonyl-[acyl-carrier protein] => Acyl-carrier protein + Acetoacetyl-[acp] + CO2  (cytosol)
   Genes: COBRAProtein248 [slr1332] or COBRAProtein246 [slr1511] or COBRAProtein247 [sll1069]

4. Malonyl-CoA-ACP transacylase (MCOATA), EC 2.3.1.39
   Acyl-carrier protein + Malonyl-CoA <=> CoA + Malonyl-[acyl-carrier protein]  (cytosol)
   Genes: COBRAProtein253 [slr2023]

5. 3-oxoacyl-[acyl-carrier-protein] synthase (n-C6 0) (3OAS60), EC 2.3.1.41
   Butyryl-[acp] + H+ + Malonyl-[acyl-carrier protein] => 3-Oxohexanoyl-[acp] + Acyl-carrier protein + CO2  (cytosol)
   Genes: COBRAProtein247 [sll1069] or COBRAProtein248 [slr1332]

6. 3-oxoacyl-[acyl-carrier-protein] reductase (n-C6 0) (3OAR60), EC 1.1.1.100
   3-Oxohexanoyl-[acp] + H+ + NADPH <=> (R)-3-Hydroxyhexanoyl-[acp] + NADP+  (cytosol)
   Genes: COBRAProtein256 [slr0886] or COBRAProtein254 [sll0330] or COBRAProtein255 [sll5079]

7. 3-hydroxyacyl-[acyl-carrier-protein] dehydratase (n-C6 0) (3HAD60), EC 4.2.1.58
   (R)-3-Hydroxyhexanoyl-[acp] => H2O + trans-Hex-2-enoyl-[acp]  (cytosol)
   Genes: COBRAProtein257 [sll1605]

8. enoyl-[acyl-carrier-protein] reductase (NADPH) (n-C6 0) (EAR60y), EC 1.3.1.10
   H+ + NADPH + trans-Hex-2-enoyl-[acp] <=> Hexanoyl-[acp] + NADP+  (cytosol)
   Genes: COBRAProtein258 [slr1051]

9. 3-oxoacyl-[acyl-carrier-protein] synthase (n-C8 0) (3OAS80), EC 2.3.1.41
   H+ + Hexanoyl-[acp] + Malonyl-[acyl-carrier protein] => 3-Oxooctanoyl-[acp] + Acyl-carrier protein + CO2  (cytosol)
   Genes: COBRAProtein247 [sll1069] or COBRAProtein248 [slr1332]

10. 3-oxoacyl-[acyl-carrier-protein] reductase (n-C8 0) (3OAR80), EC 1.1.1.100
   3-Oxooctanoyl-[acp] + H+ + NADPH <=> (3R)-3-Hydroxyoctanoyl-[acyl-carrier protein] + NADP+  (cytosol)
   Genes: COBRAProtein256 [slr0886] or COBRAProtein254 [sll0330] or COBRAProtein255 [sll5079]

11. 3-hydroxyacyl-[acyl-carrier-protein] dehydratase (n-C8 0) (3HAD80), EC 4.2.1.58
   (3R)-3-Hydroxyoctanoyl-[acyl-carrier protein] => H2O + trans-Oct-2-enoyl-[acp]  (cytosol)
   Genes: COBRAProtein257 [sll1605]

12. enoyl-[acyl-carrier-protein] reductase (NADPH) (n-C8 0) (EAR80y), EC 1.3.1.10
   H+ + NADPH + trans-Oct-2-enoyl-[acp] <=> NADP+ + Octanoyl-[acp]  (cytosol)
   Genes: COBRAProtein258 [slr1051]

13. 3-oxoacyl-[acyl-carrier-protein] synthase (n-C10 0) (3OAS100), EC 2.3.1.41
   H+ + Malonyl-[acyl-carrier protein] + Octanoyl-[acp] => 3-Oxodecanoyl-[acp] + Acyl-carrier protein + CO2  (cytosol)
   Genes: COBRAProtein247 [sll1069] or COBRAProtein248 [slr1332]

14. 3-oxoacyl-[acyl-carrier-protein] reductase (n-C10 0) (3OAR100), EC 1.1.1.100
   3-Oxodecanoyl-[acp] + H+ + NADPH <=> (3R)-3-Hydroxydecanoyl-[acyl-carrier protein] + NADP+  (cytosol)
   Genes: COBRAProtein256 [slr0886] or COBRAProtein254 [sll0330] or COBRAProtein255 [sll5079]

15. 3-hydroxyacyl-[acyl-carrier-protein] dehydratase (n-C10 0) (3HAD100), EC 4.2.1.60
   (3R)-3-Hydroxydecanoyl-[acyl-carrier protein] => H2O + trans-Dec-2-enoyl-[acp]  (cytosol)
   Genes: COBRAProtein257 [sll1605]

16. enoyl-[acyl-carrier-protein] reductase (NADPH) (n-C10 0) (EAR100y), EC 1.3.1.10
   H+ + NADPH + trans-Dec-2-enoyl-[acp] <=> Decanoyl-[acp] + NADP+  (cytosol)
   Genes: COBRAProtein258 [slr1051]

17. 3-oxoacyl-[acyl-carrier-protein] synthase (n-C12 0) (3OAS120), EC 2.3.1.41
   Decanoyl-[acp] + H+ + Malonyl-[acyl-carrier protein] => 3-Oxododecanoyl-[acp] + Acyl-carrier protein + CO2  (cytosol)
   Genes: COBRAProtein247 [sll1069] or COBRAProtein248 [slr1332]

18. 3-oxoacyl-[acyl-carrier-protein] reductase (n-C12 0) (3OAR120), EC 1.1.1.100
   3-Oxododecanoyl-[acp] + H+ + NADPH <=> (R)-3-Hydroxydodecanoyl-[acp] + NADP+  (cytosol)
   Genes: COBRAProtein256 [slr0886] or COBRAProtein254 [sll0330] or COBRAProtein255 [sll5079]

19. 3-hydroxyacyl-[acyl-carrier-protein] dehydratase (n-C12 0) (3HAD120), EC 4.2.1.61
   (R)-3-Hydroxydodecanoyl-[acp] => H2O + trans-Dodec-2-enoyl-[acp]  (cytosol)
   Genes: COBRAProtein257 [sll1605]

20. enoyl-[acyl-carrier-protein] reductase (NADPH) (n-C12 0) (EAR120y), EC 1.3.1.10
   H+ + NADPH + trans-Dodec-2-enoyl-[acp] <=> Dodecanoyl-[acyl-carrier protein] + NADP+  (cytosol)
   Genes: COBRAProtein258 [slr1051]

21. 3-oxoacyl-[acyl-carrier-protein] synthase (n-C14 0) (3OAS140), EC 2.3.1.41
   Dodecanoyl-[acyl-carrier protein] + H+ + Malonyl-[acyl-carrier protein] => 3-Oxotetradecanoyl-[acp] + Acyl-carrier protein + CO2  (cytosol)
   Genes: COBRAProtein247 [sll1069] or COBRAProtein248 [slr1332]

22. 3-oxoacyl-[acyl-carrier-protein] reductase (n-C14 0) (3OAR140), EC 1.1.1.100
   3-Oxotetradecanoyl-[acp] + H+ + NADPH => (3R)-3-Hydroxytetradecanoyl-[acyl-carrier protein] + NADP+  (cytosol)
   Genes: COBRAProtein256 [slr0886] or COBRAProtein254 [sll0330] or COBRAProtein255 [sll5079]

23. 3-hydroxyacyl-[acyl-carrier-protein] dehydratase (n-C14 0) (3HAD140), EC 4.2.1.61
   (3R)-3-Hydroxytetradecanoyl-[acyl-carrier protein] => H2O + trans-Tetradec-2-enoyl-[acp]  (cytosol)
   Genes: COBRAProtein257 [sll1605]

24. enoyl-[acyl-carrier-protein] reductase (NADPH) (n-C14 0) (EAR140y), EC 1.3.1.10
   H+ + NADPH + trans-Tetradec-2-enoyl-[acp] <=> Tetradecanoyl-[acp] + NADP+  (cytosol)
   Genes: COBRAProtein258 [slr1051]

25. 3-oxoacyl-[acyl-carrier-protein] synthase (n-C16 0) (3OAS160), EC 2.3.1.41
   H+ + Malonyl-[acyl-carrier protein] + Tetradecanoyl-[acp] => 3-Oxohexadecanoyl-[acp] + Acyl-carrier protein + CO2  (cytosol)
   Genes: COBRAProtein247 [sll1069] or COBRAProtein248 [slr1332]

26. 3-oxoacyl-[acyl-carrier-protein] reductase (n-C16 0) (3OAR160), EC 1.1.1.100
   3-Oxohexadecanoyl-[acp] + H+ + NADPH <=> (3R)-3-Hydroxypalmitoyl-[acyl-carrier protein] + NADP+  (cytosol)
   Genes: COBRAProtein256 [slr0886] or COBRAProtein254 [sll0330] or COBRAProtein255 [sll5079]

27. 3-hydroxyacyl-[acyl-carrier-protein] dehydratase (n-C16 0) (3HAD160), EC 4.2.1.61
   (3R)-3-Hydroxypalmitoyl-[acyl-carrier protein] => H2O + trans-Hexadec-2-enoyl-[acp]  (cytosol)
   Genes: COBRAProtein257 [sll1605]

28. enoyl-[acyl-carrier-protein] reductase (NADPH) (n-C16 0) (EAR160y), EC 1.3.1.10
   H+ + NADPH + trans-Hexadec-2-enoyl-[acp] <=> NADP+ + Hexadecanoyl-[acp]  (cytosol)
   Genes: COBRAProtein258 [slr1051]

29. 3-oxoacyl-[acyl-carrier-protein] synthase (n-C18:0) (3OAS180), EC 2.3.1.41
   H+ + Malonyl-[acyl-carrier protein] + Hexadecanoyl-[acp] => 3-Oxostearoyl-[acp] + Acyl-carrier protein + CO2  (cytosol)
   Genes: COBRAProtein247 [sll1069] or COBRAProtein248 [slr1332]

30. 3-oxoacyl-[acyl-carrier-protein] reductase (n-C18:0) (3OAR180), EC 1.1.1.100
   3-Oxostearoyl-[acp] + H+ + NADPH => (R)-3-Hydroxyoctadecanoyl-[acp] + NADP+  (cytosol)
   Genes: COBRAProtein256 [slr0886] or COBRAProtein254 [sll0330] or COBRAProtein255 [sll5079]

31. 3-hydroxyacyl-[acyl-carrier-protein] dehydratase (n-C18:0) (3HAD180), EC 4.2.1.61
   (R)-3-Hydroxyoctadecanoyl-[acp] => H2O + (2E)-Octadecenoyl-[acp]  (cytosol)
   Genes: COBRAProtein257 [sll1605]

32. enoyl-[acyl-carrier-protein] reductase (NADPH) (n-C18 0) (EAR180y), EC 1.3.1.10
   H+ + NADPH + (2E)-Octadecenoyl-[acp] <=> NADP+ + Octadecanoyl-[acyl-carrier protein]  (cytosol)
   Genes: COBRAProtein258 [slr1051]

33. delta-9 desaturase (DES2_9), EC 1.14.19.1
   H+ + NADPH + Oxygen + Octadecanoyl-[acyl-carrier protein] => 2 H2O + NADP+ + Oleoyl-[acyl-carrier protein]  (cytosol)
   Genes: COBRAProtein259 [sll0541]

34. delta-12 desaturase (DES2_12), EC 1.14.19.-
   H+ + NADPH + Oxygen + Oleoyl-[acyl-carrier protein] => 2 H2O + NADP+ + Linoleoyl-[acyl-carrier protein]  (cytosol)
   Genes: COBRAProtein260 [slr1350]

35. delta-6 desaturase (DES2_6B), EC 1.14.19.3
   H+ + NADPH + Oxygen + Linoleoyl-[acyl-carrier protein] => 2 H2O + NADP+ + G-linolenoilACP  (cytosol)
   Genes: COBRAProtein261 [sll0262]

36. glycerol-3-phosphate acyltransferase (C18 4) (G3PAT184(6_9_12_15)), EC 2.3.1.15
   sn-Glycerol 3-phosphate + G-linolenoilACP => Acyl-carrier protein + 1-octadec-6-9-12trienoyl-sn-glycerol 3-phosphate  (cytosol)
   Genes: COBRAProtein811 [sll1510] or COBRAProtein812 [sll1973]

37. 1-octadec-enoyl-sn-glycerol 3-phosphate O-acyltransferase (n-C18 3) (AGPAT183(6_9_12)), EC 2.3.1.51
   1-octadec-6-9-12trienoyl-sn-glycerol 3-phosphate + G-linolenoilACP => Acyl-carrier protein + 1,2-dioctadec-6-9-12-trienoyl-sn-glycerol 3-phosphate  (cytosol)
   Genes: COBRAProtein813 [sll1848]

38. CDP-diacylglycerol synthetase (n-C18 3) (DASYN183(6_9_12)), EC 2.7.7.41
   CTP + H+ + 1,2-dioctadec-6-9-12-trienoyl-sn-glycerol 3-phosphate => Diphosphate + CDP-1,2-dioctadec-6-9-12-trienoylglycerol  (cytosol)
   Genes: COBRAProtein814 [slr1369]

39. Phosphatidylglycerol synthase (n-C18 3) (PGSA183(6_9_12)), EC 2.7.8.5
   sn-Glycerol 3-phosphate + CDP-1,2-dioctadec-6-9-12-trienoylglycerol => CMP + H+ + Phosphatidylglycerophosphate (dioctadec-6-9-12-trienoyl, n-C18_3)  (cytosol)
   Genes: COBRAProtein815 [sll1522]

40. phosphatidylglycerol phosphate phosphatase (n-C18 3) (PGPP183(6_9_12)), EC 3.1.3.27
   H2O + Phosphatidylglycerophosphate (dioctadec-6-9-12-trienoyl, n-C18_3) => Orthophosphate + Phosphatidylglycerol (dioctadec-6-9-12-trienoyl, n-C18_3)  (cytosol)

41. delta-15 desaturase (DES2_15), EC 1.14.19.-
   H+ + NADPH + Oxygen + Linoleoyl-[acyl-carrier protein] => 2 H2O + NADP+ + alpha-Linolenoyl-ACP  (cytosol)
   Genes: COBRAProtein262 [sll1441]

42. delta-6 desaturase (DES2_6), EC 1.14.19.3
   H+ + NADPH + Oxygen + alpha-Linolenoyl-ACP => 2 H2O + NADP+ + OctadecatetraenoilACP  (cytosol)
   Genes: COBRAProtein261 [sll0262]

43. glycerol-3-phosphate acyltransferase (C18 3) (G3PAT183(6_9_12)), EC 2.3.1.15
   sn-Glycerol 3-phosphate + OctadecatetraenoilACP => Acyl-carrier protein + 1-octadec-6-9-12-15-tetraenoyl-sn-glycerol 3-phosphate  (cytosol)
   Genes: COBRAProtein811 [sll1510] or COBRAProtein812 [sll1973]

44. 1-octadec-enoyl-sn-glycerol 3-phosphate O-acyltransferase (n-C18 4) (AGPAT184(6_9_12_15)), EC 2.3.1.51
   1-octadec-6-9-12-15-tetraenoyl-sn-glycerol 3-phosphate + OctadecatetraenoilACP => Acyl-carrier protein + 1,2-dioctadec-6-9-12-15-tetraenoyl-sn-glycerol 3-phosphate  (cytosol)
   Genes: COBRAProtein813 [sll1848]

45. CDP-diacylglycerol synthetase (n-C18 4) (DASYN184(6_9_12_15)), EC 2.7.7.41
   CTP + H+ + 1,2-dioctadec-6-9-12-15-tetraenoyl-sn-glycerol 3-phosphate => Diphosphate + CDP-1,2-dioctadec-6-9-12-15-tetraenoylglycerol  (cytosol)
   Genes: COBRAProtein814 [slr1369]

46. Phosphatidylglycerol synthase (n-C18 4) (PGSA184(6_9_12_15)), EC 2.7.8.5
   sn-Glycerol 3-phosphate + CDP-1,2-dioctadec-6-9-12-15-tetraenoylglycerol => CMP + H+ + Phosphatidylglycerophosphate (dioctadec-6-9-12-15-tetraenoyl, n-C18_4)  (cytosol)
   Genes: COBRAProtein815 [sll1522]

47. phosphatidylglycerol phosphate phosphatase (n-C18 4) (PGPP184(6_9_12_15)), EC 3.1.3.27
   H2O + Phosphatidylglycerophosphate (dioctadec-6-9-12-15-tetraenoyl, n-C18_4) => Orthophosphate + Phosphatidylglycerol (dioctadec-6-9-12-15-tetraenoyl, n-C18_4)  (cytosol)

48. glycerol-3-phosphate acyltransferase (C18 3) (G3PAT183(9_12_15)), EC 2.3.1.15
   sn-Glycerol 3-phosphate + alpha-Linolenoyl-ACP => Acyl-carrier protein + 1-octadec-9-12-15-trienoyl-sn-glycerol 3-phosphate  (cytosol)
   Genes: COBRAProtein811 [sll1510] or COBRAProtein812 [sll1973]

49. 1-octadec-enoyl-sn-glycerol 3-phosphate O-acyltransferase (n-C18 3) (AGPAT183(9_12_15)), EC 2.3.1.51
   Linoleoyl-[acyl-carrier protein] + 1-octadec-9-12-15-trienoyl-sn-glycerol 3-phosphate => Acyl-carrier protein + 1,2-dioctadec-9-12-15-trienoyl-sn-glycerol 3-phosphate  (cytosol)
   Genes: COBRAProtein813 [sll1848]

50. CDP-diacylglycerol synthetase (n-C18 3) (DASYN183(9_12_15)), EC 2.7.7.41
   CTP + H+ + 1,2-dioctadec-9-12-15-trienoyl-sn-glycerol 3-phosphate => Diphosphate + CDP-1,2-dioctadec-9-12-15-trienoylglycerol  (cytosol)
   Genes: COBRAProtein814 [slr1369]

51. Phosphatidylglycerol synthase (n-C18 3) (PGSA183(9_12_15)), EC 2.7.8.5
   sn-Glycerol 3-phosphate + CDP-1,2-dioctadec-9-12-15-trienoylglycerol => CMP + H+ + Phosphatidylglycerophosphate (dioctadec-9-12-15-trienoyl, n-C18_3)  (cytosol)
   Genes: COBRAProtein815 [sll1522]

52. phosphatidylglycerol phosphate phosphatase (n-C18 3) (PGPP183(9_12_15)), EC 3.1.3.27
   H2O + Phosphatidylglycerophosphate (dioctadec-9-12-15-trienoyl, n-C18_3) => Orthophosphate + Phosphatidylglycerol (dioctadec-9-12-15-trienoyl, n-C18_3)  (cytosol)

53. glycerol-3-phosphate acyltransferase (C18 2) (G3PAT182(9_12)), EC 2.3.1.15
   sn-Glycerol 3-phosphate + Linoleoyl-[acyl-carrier protein] => Acyl-carrier protein + 1-octadec-9-12-dienoyl-sn-glycerol 3-phosphate  (cytosol)
   Genes: COBRAProtein811 [sll1510] or COBRAProtein812 [sll1973]

54. 1-octadec-enoyl-sn-glycerol 3-phosphate O-acyltransferase (n-C18 2) (AGPAT182(9_12)), EC 2.3.1.51
   Linoleoyl-[acyl-carrier protein] + 1-octadec-9-12-dienoyl-sn-glycerol 3-phosphate => Acyl-carrier protein + 1,2-dioctadec-9-12-dienoyl-sn-glycerol 3-phosphate  (cytosol)
   Genes: COBRAProtein813 [sll1848]

55. CDP-diacylglycerol synthetase (n-C18 2) (DASYN182(9_12)), EC 2.7.7.41
   CTP + H+ + 1,2-dioctadec-9-12-dienoyl-sn-glycerol 3-phosphate => Diphosphate + CDP-1,2-dioctadec-9-12-dienoylglycerol  (cytosol)
   Genes: COBRAProtein814 [slr1369]

56. Phosphatidylglycerol synthase (n-C18 2) (PGSA182(9_12)), EC 2.7.8.5
   sn-Glycerol 3-phosphate + CDP-1,2-dioctadec-9-12-dienoylglycerol => CMP + H+ + Phosphatidylglycerophosphate (dioctadec-9-12-dienoyl, n-C18_2)  (cytosol)
   Genes: COBRAProtein815 [sll1522]

57. phosphatidylglycerol phosphate phosphatase (n-C18 2) (PGPP182(9_12)), EC 3.1.3.27
   H2O + Phosphatidylglycerophosphate (dioctadec-9-12-dienoyl, n-C18_2) => Orthophosphate + Phosphatidylglycerol (dioctadec-9-12-dienoyl, n-C18_2)  (cytosol)

58. glycerol-3-phosphate acyltransferase (C18 1) (G3PAT181(9)), EC 2.3.1.15
   sn-Glycerol 3-phosphate + Oleoyl-[acyl-carrier protein] => Acyl-carrier protein + 1-octadec-9-enoyl-sn-glycerol 3-phosphate  (cytosol)
   Genes: COBRAProtein811 [sll1510] or COBRAProtein812 [sll1973]

59. 1-octadec-enoyl-sn-glycerol 3-phosphate O-acyltransferase (n-C18 1) (AGPAT181(9)), EC 2.3.1.51
   Oleoyl-[acyl-carrier protein] + 1-octadec-9-enoyl-sn-glycerol 3-phosphate => Acyl-carrier protein + 1,2-dioctadec-9-enoyl-sn-glycerol 3-phosphate  (cytosol)
   Genes: COBRAProtein813 [sll1848]

60. CDP-diacylglycerol synthetase (n-C18 1) (DASYN181(9)), EC 2.7.7.41
   CTP + H+ + 1,2-dioctadec-9-enoyl-sn-glycerol 3-phosphate => Diphosphate + CDP-1,2-dioctadec-9-enoylglycerol  (cytosol)
   Genes: COBRAProtein814 [slr1369]

61. Phosphatidylglycerol synthase (n-C18 1) (PGSA181(9)), EC 2.7.8.5
   sn-Glycerol 3-phosphate + CDP-1,2-dioctadec-9-enoylglycerol => CMP + H+ + Phosphatidylglycerophosphate (dioctadec-9-enoyl, n-C18_1)  (cytosol)
   Genes: COBRAProtein815 [sll1522]

62. phosphatidylglycerol phosphate phosphatase (n-C18 1) (PGPP181(9)), EC 3.1.3.27
   H2O + Phosphatidylglycerophosphate (dioctadec-9-enoyl, n-C18_1) => Orthophosphate + Phosphatidylglycerol (dioctadec-9-enoyl, n-C18_1)  (cytosol)

63. glycerol-3-phosphate acyltransferase (C18 0) (G3PAT180), EC 2.3.1.15
   sn-Glycerol 3-phosphate + Octadecanoyl-[acyl-carrier protein] => Acyl-carrier protein + 1-octadecanoyl-sn-glycerol 3-phosphate  (cytosol)
   Genes: COBRAProtein811 [sll1510] or COBRAProtein812 [sll1973]

64. 1-octadecanoyl-sn-glycerol 3-phosphate O-acyltransferase (n-C18 0) (AGPAT180), EC 2.3.1.51
   Octadecanoyl-[acyl-carrier protein] + 1-octadecanoyl-sn-glycerol 3-phosphate => Acyl-carrier protein + 1,2-dioctadecanoyl-sn-glycerol 3-phosphate  (cytosol)
   Genes: COBRAProtein813 [sll1848]

65. CDP-diacylglycerol synthetase (n-C18 0) (DASYN180), EC 2.7.7.41
   CTP + H+ + 1,2-dioctadecanoyl-sn-glycerol 3-phosphate => Diphosphate + CDP-1,2-dioctadecanoylglycerol  (cytosol)
   Genes: COBRAProtein814 [slr1369]

66. Phosphatidylglycerol synthase (n-C18 0) (PGSA180), EC 2.7.8.5
   sn-Glycerol 3-phosphate + CDP-1,2-dioctadecanoylglycerol => CMP + H+ + Phosphatidylglycerophosphate (dioctadecanoyl, n-C18_0)  (cytosol)
   Genes: COBRAProtein815 [sll1522]

67. phosphatidylglycerol phosphate phosphatase (n-C18 0) (PGPP180), EC 3.1.3.27
   H2O + Phosphatidylglycerophosphate (dioctadecanoyl, n-C18_0) => Orthophosphate + Phosphatidylglycerol (dioctadecanoyl, n-C18_0)  (cytosol)

68. delta-9 desaturase (DES2_C16), EC 1.14.19.1
   H+ + NADPH + Oxygen + Hexadecanoyl-[acp] => 2 H2O + Hexadecenoyl-[acyl-carrier protein] + NADP+  (cytosol)
   Genes: COBRAProtein259 [sll0541]

69. glycerol-3-phosphate acyltransferase (C16 0) (G3PAT160), EC 2.3.1.15
   sn-Glycerol 3-phosphate + Hexadecanoyl-[acp] => Acyl-carrier protein + 1-hexadecanoyl-sn-glycerol 3-phosphate  (cytosol)
   Genes: COBRAProtein811 [sll1510] or COBRAProtein812 [sll1973]

70. 1-hexadecanoyl-sn-glycerol 3-phosphate O-acyltransferase (n-C16 0) (AGPAT160), EC 2.3.1.51
   Hexadecanoyl-[acp] + 1-hexadecanoyl-sn-glycerol 3-phosphate => Acyl-carrier protein + 1,2-dihexadecanoyl-sn-glycerol 3-phosphate  (cytosol)
   Genes: COBRAProtein813 [sll1848]

71. CDP-diacylglycerol synthetase (n-C16 0) (DASYN160), EC 2.7.7.41
   CTP + H+ + 1,2-dihexadecanoyl-sn-glycerol 3-phosphate => Diphosphate + CDP-1,2-dihexadecanoylglycerol  (cytosol)
   Genes: COBRAProtein814 [slr1369]

72. Phosphatidylglycerol synthase (n-C16 0) (PGSA160), EC 2.7.8.5
   sn-Glycerol 3-phosphate + CDP-1,2-dihexadecanoylglycerol => CMP + H+ + Phosphatidylglycerophosphate (dihexadecanoyl, n-C16_0)  (cytosol)
   Genes: COBRAProtein815 [sll1522]

73. phosphatidylglycerol phosphate phosphatase (n-C16 0) (PGPP160), EC 3.1.3.27
   H2O + Phosphatidylglycerophosphate (dihexadecanoyl, n-C16_0) => Orthophosphate + Phosphatidylglycerol (dihexadecanoyl, n-C16_0)  (cytosol)

74. trans-2-decenoyl-ACP isomerase (T2DECAI)
   trans-Dec-2-enoyl-[acp] <=> cis-dec-3-enoyl-[acyl-carrier protein] (n-C10_1)  (cytosol)

75. 3-oxoacyl-[acyl-carrier-protein] synthase (n-C12 1) (3OAS121), EC 2.3.1.41
   H+ + Malonyl-[acyl-carrier protein] + cis-dec-3-enoyl-[acyl-carrier protein] (n-C10_1) => Acyl-carrier protein + CO2 + 3-oxo-cis-dodec-5-enoyl-[acyl-carrier protein]  (cytosol)
   Genes: COBRAProtein247 [sll1069] or COBRAProtein248 [slr1332]

76. 3-oxoacyl-[acyl-carrier-protein] reductase (n-C12 1) (3OAR121), EC 1.1.1.100
   H+ + NADPH + 3-oxo-cis-dodec-5-enoyl-[acyl-carrier protein] => NADP+ + (R)-3-hydroxy-cis-dodec-5-enoyl-[acyl-carrier protein]  (cytosol)
   Genes: COBRAProtein256 [slr0886]

77. 3-hydroxyacyl-[acyl-carrier-protein] dehydratase (n-C12 1) (3HAD121), EC 4.2.1.61
   (R)-3-hydroxy-cis-dodec-5-enoyl-[acyl-carrier protein] => H2O + trans-3-cis-5-dodecenoyl-[acyl-carrier protein]  (cytosol)
   Genes: COBRAProtein257 [sll1605]

78. enoyl-[acyl-carrier-protein] reductase (NADPH) (n-C12 1) (EAR121y), EC 1.3.1.10
   H+ + NADPH + trans-3-cis-5-dodecenoyl-[acyl-carrier protein] => NADP+ + cis-dodec-5-enoyl-[acyl-carrier protein] (n-C12_1)  (cytosol)
   Genes: COBRAProtein258 [slr1051]

79. 3-oxoacyl-[acyl-carrier-protein] synthase (n-C14 1) (3OAS141), EC 2.3.1.41
   H+ + Malonyl-[acyl-carrier protein] + cis-dodec-5-enoyl-[acyl-carrier protein] (n-C12_1) => Acyl-carrier protein + CO2 + 3-oxo-cis-myristol-7-eoyl-[acyl-carrier protein]  (cytosol)
   Genes: COBRAProtein247 [sll1069] or COBRAProtein248 [slr1332]

80. 3-oxoacyl-[acyl-carrier-protein] reductase (n-C14 1) (3OAR141), EC 1.1.1.100
   H+ + NADPH + 3-oxo-cis-myristol-7-eoyl-[acyl-carrier protein] => NADP+ + (R)-3-hydroxy-cis-myristol-7-eoyl-[acyl-carrier protein]  (cytosol)
   Genes: COBRAProtein256 [slr0886]

81. 3-hydroxyacyl-[acyl-carrier-protein] dehydratase (n-C14 1) (3HAD141), EC 4.2.1.61
   (R)-3-hydroxy-cis-myristol-7-eoyl-[acyl-carrier protein] => H2O + trans-3-cis-7-myristoleoyl-[acyl-carrier protein]  (cytosol)
   Genes: COBRAProtein257 [sll1605]

82. enoyl-[acyl-carrier-protein] reductase (NADPH) (n-C14 1) (EAR141y), EC 1.3.1.10
   H+ + NADPH + trans-3-cis-7-myristoleoyl-[acyl-carrier protein] => NADP+ + cis-tetradec-7-enoyl-[acyl-carrier protein] (n-C14_1)  (cytosol)
   Genes: COBRAProtein258 [slr1051]

83. 3-oxoacyl-[acyl-carrier-protein] synthase (n-C16 1) (3OAS161), EC 2.3.1.41
   H+ + Malonyl-[acyl-carrier protein] + cis-tetradec-7-enoyl-[acyl-carrier protein] (n-C14_1) => Acyl-carrier protein + CO2 + 3-oxo-cis-palm-9-eoyl-[acyl-carrier protein]  (cytosol)
   Genes: COBRAProtein247 [sll1069] or COBRAProtein248 [slr1332]

84. 3-oxoacyl-[acyl-carrier-protein] reductase (n-C16 1) (3OAR161), EC 1.1.1.100
   H+ + NADPH + 3-oxo-cis-palm-9-eoyl-[acyl-carrier protein] => NADP+ + (R)-3-hydroxy-cis-palm-9-eoyl-[acyl-carrier protein]  (cytosol)
   Genes: COBRAProtein256 [slr0886]

85. 3-hydroxyacyl-[acyl-carrier-protein] dehydratase (n-C16 1) (3HAD161), EC 4.2.1.61
   (R)-3-hydroxy-cis-palm-9-eoyl-[acyl-carrier protein] => H2O + trans-3-cis-9-palmitoleoyl-[acyl-carrier protein]  (cytosol)
   Genes: COBRAProtein257 [sll1605]

86. enoyl-[acyl-carrier-protein] reductase (NADPH) (n-C16 1) (EAR161y), EC 1.3.1.10
   H+ + NADPH + trans-3-cis-9-palmitoleoyl-[acyl-carrier protein] => NADP+ + cis-hexadec-9-enoyl-[acyl-carrier protein] (n-C16_1)  (cytosol)
   Genes: COBRAProtein258 [slr1051]

87. 3-oxoacyl-[acyl-carrier-protein] synthase (n-C18 1) (3OAS181), EC 2.3.1.41
   H+ + Malonyl-[acyl-carrier protein] + cis-hexadec-9-enoyl-[acyl-carrier protein] (n-C16_1) => Acyl-carrier protein + CO2 + 3-oxo-cis-vacc-11-enoyl-[acyl-carrier protein]  (cytosol)
   Genes: COBRAProtein247 [sll1069] or COBRAProtein248 [slr1332]

88. 3-oxoacyl-[acyl-carrier-protein] reductase (n-C18 1) (3OAR181), EC 1.1.1.100
   H+ + NADPH + 3-oxo-cis-vacc-11-enoyl-[acyl-carrier protein] => NADP+ + (R)-3-hydroxy-cis-vacc-11-enoyl-[acyl-carrier protein]  (cytosol)
   Genes: COBRAProtein256 [slr0886]

89. 3-hydroxyacyl-[acyl-carrier-protein] dehydratase (n-C18 1) (3HAD181), EC 4.2.1.61
   (R)-3-hydroxy-cis-vacc-11-enoyl-[acyl-carrier protein] => H2O + trans-3-cis-11-vacceoyl-[acyl-carrier protein]  (cytosol)
   Genes: COBRAProtein257 [sll1605]

90. enoyl-[acyl-carrier-protein] reductase (NADPH) (n-C18 1) (EAR181y), EC 1.3.1.10
   H+ + NADPH + trans-3-cis-11-vacceoyl-[acyl-carrier protein] => NADP+ + cis-octadec-11-enoyl-[acyl-carrier protein] (n-C18_1)  (cytosol)
   Genes: COBRAProtein258 [slr1051]

91. glycerol-3-phosphate acyltransferase (C18 1) (G3PAT181), EC 2.3.1.15
   sn-Glycerol 3-phosphate + cis-octadec-11-enoyl-[acyl-carrier protein] (n-C18_1) => Acyl-carrier protein + 1-octadec-11-enoyl-sn-glycerol 3-phosphate  (cytosol)
   Genes: COBRAProtein811 [sll1510] or COBRAProtein812 [sll1973]

92. 1-octadec-7-enoyl-sn-glycerol 3-phosphate O-acyltransferase (n-C18 1) (AGPAT181), EC 2.3.1.51
   1-octadec-11-enoyl-sn-glycerol 3-phosphate + cis-octadec-11-enoyl-[acyl-carrier protein] (n-C18_1) => Acyl-carrier protein + 1,2-dioctadec-11-enoyl-sn-glycerol 3-phosphate  (cytosol)
   Genes: COBRAProtein813 [sll1848]

93. CDP-diacylglycerol synthetase (n-C18 1) (DASYN181), EC 2.7.7.41
   CTP + H+ + 1,2-dioctadec-11-enoyl-sn-glycerol 3-phosphate => Diphosphate + CDP-1,2-dioctadec-11-enoylglycerol  (cytosol)
   Genes: COBRAProtein814 [slr1369]

94. Phosphatidylglycerol synthase (n-C18 1) (PGSA181), EC 2.7.8.5
   sn-Glycerol 3-phosphate + CDP-1,2-dioctadec-11-enoylglycerol => CMP + H+ + Phosphatidylglycerophosphate (dioctadec-11-enoyl, n-C18_1)  (cytosol)
   Genes: COBRAProtein815 [sll1522]

95. phosphatidylglycerol phosphate phosphatase (n-C18 1) (PGPP181), EC 3.1.3.27
   H2O + Phosphatidylglycerophosphate (dioctadec-11-enoyl, n-C18_1) => Orthophosphate + Phosphatidylglycerol (dioctadec-enoyl, n-C18_1)  (cytosol)

96. glycerol-3-phosphate acyltransferase (C16 1) (G3PAT161), EC 2.3.1.15
   sn-Glycerol 3-phosphate + cis-hexadec-9-enoyl-[acyl-carrier protein] (n-C16_1) => Acyl-carrier protein + 1-hexadec-9-enoyl-sn-glycerol 3-phosphate  (cytosol)
   Genes: COBRAProtein811 [sll1510] or COBRAProtein812 [sll1973]

97. 1-hexadec-7-enoyl-sn-glycerol 3-phosphate O-acyltransferase (n-C16 1) (AGPAT161), EC 2.3.1.51
   1-hexadec-9-enoyl-sn-glycerol 3-phosphate + cis-hexadec-9-enoyl-[acyl-carrier protein] (n-C16_1) => Acyl-carrier protein + 1,2-dihexadec-9-enoyl-sn-glycerol 3-phosphate  (cytosol)
   Genes: COBRAProtein813 [sll1848]

98. CDP-diacylglycerol synthetase (n-C16 1) (DASYN161), EC 2.7.7.41
   CTP + H+ + 1,2-dihexadec-9-enoyl-sn-glycerol 3-phosphate => Diphosphate + CDP-1,2-dihexadec-9-enoylglycerol  (cytosol)
   Genes: COBRAProtein814 [slr1369]

99. Phosphatidylglycerol synthase (n-C16 1) (PGSA161), EC 2.7.8.5
   sn-Glycerol 3-phosphate + CDP-1,2-dihexadec-9-enoylglycerol => CMP + H+ + Phosphatidylglycerophosphate (dihexadec-9-enoyl, n-C16_1)  (cytosol)
   Genes: COBRAProtein815 [sll1522]

100. phosphatidylglycerol phosphate phosphatase (n-C16 1) (PGPP161), EC 3.1.3.27
   H2O + Phosphatidylglycerophosphate (dihexadec-9-enoyl, n-C16_1) => Orthophosphate + Phosphatidylglycerol (dihexadec-9-enoyl, n-C16_1)  (cytosol)

101. malate-ACP decarboxylase (MACPDC)
   H+ + Malonyl-[acyl-carrier protein] => Acetyl-[acyl-carrier protein] + CO2  (cytosol)
   Genes: COBRAProtein803 [slr0909]

102. beta-ketoacyl-ACP synthase (2) (KAS15), EC 2.3.1.41
   Acetyl-CoA + H+ + Malonyl-[acyl-carrier protein] => Acetoacetyl-[acp] + CO2 + CoA  (cytosol)
   Genes: COBRAProtein247 [sll1069] or COBRAProtein248 [slr1332]

103. 3-oxoacyl-[acyl-carrier-protein] reductase (n-C4:0) (3OAR40), EC 1.1.1.100
   Acetoacetyl-[acp] + H+ + NADPH <=> (3R)-3-Hydroxybutanoyl-[acyl-carrier protein] + NADP+  (cytosol)
   Genes: COBRAProtein256 [slr0886] or COBRAProtein254 [sll0330] or COBRAProtein255 [sll5079]

104. 3-hydroxyacyl-[acyl-carrier-protein] dehydratase (n-C4:0) (3HAD40), EC 4.2.1.58
   (3R)-3-Hydroxybutanoyl-[acyl-carrier protein] => But-2-enoyl-[acyl-carrier protein] + H2O  (cytosol)
   Genes: COBRAProtein257 [sll1605]

105. enoyl-[acyl-carrier-protein] reductase (NADPH) (n-C4 0) (EAR40y), EC 1.3.1.10
   But-2-enoyl-[acyl-carrier protein] + H+ + NADPH <=> Butyryl-[acp] + NADP+  (cytosol)
   Genes: COBRAProtein258 [slr1051]

Genes: COBRAProtein246, COBRAProtein248, COBRAProtein247, COBRAProtein253, COBRAProtein256, COBRAProtein254, COBRAProtein255, COBRAProtein257, COBRAProtein258, COBRAProtein259, COBRAProtein260, COBRAProtein261, COBRAProtein262, COBRAProtein790, COBRAProtein803, COBRAProtein811, COBRAProtein812, COBRAProtein813, COBRAProtein814, COBRAProtein815